A KEGG organism pathway
Organism: Arthrobacter sp. ATA002 (Prokaryotes > Bacteria > Actinomycetota > Arthrobacter)
Derived from the reference map by orthology, which does not show that the pathway is active here.
Only part of this genome's gene assignments is listed here.

## Reaction sequence 1 (genes listed for only part of it)
Step 1: IMP => N6-(1,2-Dicarboxyethyl)-AMP. Reaction R01135.
Step 2: N6-(1,2-Dicarboxyethyl)-AMP => AMP. N6-(1,2-Dicarboxyethyl)-AMP <=> Fumarate + AMP (R01083, EC 4.3.2.2). Catalysed by adenylosuccinate lyase: purB (OL239_01740).
Step 3: AMP <=> ADP. Reaction R00127 or R00333.
Step 4: ADP <=> ATP. ATP + NDP <=> ADP + Nucleoside triphosphate (R00331, EC 2.7.4.6). Catalysed by nucleoside-diphosphate kinase: ndk (OL239_07920).

## Reaction sequence 2 (genes listed for only part of it)
Step 1: 5-Phospho-alpha-D-ribose 1-diphosphate + L-Glutamine => 5-Phosphoribosylamine. 5-Phosphoribosylamine + Diphosphate + L-Glutamate <=> L-Glutamine + 5-Phospho-alpha-D-ribose 1-diphosphate + H2O (R01072, EC 2.4.2.14). Catalysed by amidophosphoribosyltransferase: purF (OL239_03300).
Step 2: 5-Phosphoribosylamine => 5'-Phosphoribosylglycinamide. Reaction R04144.
Step 3: 5'-Phosphoribosylglycinamide => 5'-Phosphoribosyl-N-formylglycinamide. 10-Formyltetrahydrofolate + 5'-Phosphoribosylglycinamide <=> Tetrahydrofolate + 5'-Phosphoribosyl-N-formylglycinamide (R04325, EC 2.1.2.2). Catalysed by phosphoribosylglycinamide formyltransferase 1: purN (OL239_15705).
Step 4: 5'-Phosphoribosyl-N-formylglycinamide => 2-(Formamido)-N1-(5'-phosphoribosyl)acetamidine. ATP + 5'-Phosphoribosyl-N-formylglycinamide + L-Glutamine + H2O <=> ADP + Orthophosphate + 2-(Formamido)-N1-(5'-phosphoribosyl)acetamidine + L-Glutamate (R04463, EC 6.3.5.3). Catalysed by phosphoribosylformylglycinamidine synthase subunit PurS: purS (OL239_00090); phosphoribosylformylglycinamidine synthase subunit PurL: purL (OL239_00100).
Step 5: 2-(Formamido)-N1-(5'-phosphoribosyl)acetamidine => Aminoimidazole ribotide. ATP + 2-(Formamido)-N1-(5'-phosphoribosyl)acetamidine <=> ADP + Orthophosphate + Aminoimidazole ribotide (R04208, EC 6.3.3.1). Catalysed by phosphoribosylformylglycinamidine cyclo-ligase: purM (OL239_03295).
Step 6: Aminoimidazole ribotide => 5-Carboxyamino-1-(5-phospho-D-ribosyl)imidazole. ATP + Aminoimidazole ribotide + HCO3- <=> ADP + Orthophosphate + 5-Carboxyamino-1-(5-phospho-D-ribosyl)imidazole (R07404, EC 6.3.4.18). Catalysed by 5-(carboxyamino)imidazole ribonucleotide synthase: OL239_15270.
Step 7: 5-Carboxyamino-1-(5-phospho-D-ribosyl)imidazole <=> 1-(5-Phospho-D-ribosyl)-5-amino-4-imidazolecarboxylate. Reaction R07405.
Step 8: 1-(5-Phospho-D-ribosyl)-5-amino-4-imidazolecarboxylate <=> 1-(5'-Phosphoribosyl)-5-amino-4-(N-succinocarboxamide)-imidazole. Reaction R04591.
Step 9: 1-(5'-Phosphoribosyl)-5-amino-4-(N-succinocarboxamide)-imidazole <=> 1-(5'-Phosphoribosyl)-5-amino-4-imidazolecarboxamide. 1-(5'-Phosphoribosyl)-5-amino-4-(N-succinocarboxamide)-imidazole <=> Fumarate + 1-(5'-Phosphoribosyl)-5-amino-4-imidazolecarboxamide (R04559, EC 4.3.2.2). Catalysed by adenylosuccinate lyase: purB.
Step 10: 1-(5'-Phosphoribosyl)-5-amino-4-imidazolecarboxamide => 1-(5'-Phosphoribosyl)-5-formamido-4-imidazolecarboxamide. 10-Formyltetrahydrofolate + 1-(5'-Phosphoribosyl)-5-amino-4-imidazolecarboxamide <=> Tetrahydrofolate + 1-(5'-Phosphoribosyl)-5-formamido-4-imidazolecarboxamide (R04560, EC 2.1.2.3). Catalysed by phosphoribosylaminoimidazolecarboxamide formyltransferase / IMP cyclohydrolase: purH (OL239_15690).
Step 11: 1-(5'-Phosphoribosyl)-5-formamido-4-imidazolecarboxamide <=> IMP. IMP + H2O <=> 1-(5'-Phosphoribosyl)-5-formamido-4-imidazolecarboxamide (R01127, EC 3.5.4.10). Catalysed by phosphoribosylaminoimidazolecarboxamide formyltransferase / IMP cyclohydrolase: purH.

## Reaction sequence 3
Step 1: ADP => dADP. dADP + Thioredoxin disulfide + H2O <=> Thioredoxin + ADP (R02017, EC 1.17.4.1). Catalysed by ribonucleoside-diphosphate reductase beta chain: nrdF (OL239_08060).
Step 2: dADP <=> dATP. ATP + dADP <=> ADP + dATP (R01137, EC 2.7.4.6). Catalysed by nucleoside-diphosphate kinase: ndk.
Step 3: New starting compound: GDP => dGDP. dGDP + Thioredoxin disulfide + H2O <=> GDP + Thioredoxin (R02019, EC 1.17.4.1). Catalysed by ribonucleoside-diphosphate reductase beta chain: nrdF.
Step 4: dGDP <=> dGTP. ATP + dGDP <=> ADP + dGTP (R01857, EC 2.7.4.6). Catalysed by nucleoside-diphosphate kinase: ndk.
Step 5: New starting compound: CDP => dCDP. dCDP + Thioredoxin disulfide + H2O <=> Thioredoxin + CDP (R02024, EC 1.17.4.1). Catalysed by ribonucleoside-diphosphate reductase beta chain: nrdF.
Step 6: dCDP => dCTP. ATP + dCDP <=> ADP + dCTP (R02326, EC 2.7.4.6). Catalysed by nucleoside-diphosphate kinase: ndk.
Step 7: New starting compound: UDP => dUDP. dUDP + Thioredoxin disulfide + H2O <=> Thioredoxin + UDP (R02018, EC 1.17.4.1). Catalysed by ribonucleoside-diphosphate reductase beta chain: nrdF.
Step 8: dUDP => dUTP. ATP + dUDP <=> ADP + dUTP (R02331, EC 2.7.4.6). Catalysed by nucleoside-diphosphate kinase: ndk.

## Reaction sequence 4 (genes listed for only part of it)
Step 1: IMP => Xanthosine 5'-phosphate. IMP + NAD+ + H2O <=> Xanthosine 5'-phosphate + NADH + H+ (R01130, EC 1.1.1.205). Catalysed by IMP dehydrogenase: guaB (OL239_05130).
Step 2: Xanthosine 5'-phosphate => GMP. Reaction R01230 or R01231.
Step 3: GMP <=> GDP. ATP + GMP <=> ADP + GDP (R00332, EC 2.7.4.8). Catalysed by guanylate kinase: gmk (OL239_08585).
Step 4: GDP <=> GTP. ATP + GDP <=> ADP + GTP (R00330, EC 2.7.4.6). Catalysed by nucleoside-diphosphate kinase: ndk.

## Further reactions
* Inosine <=> Hypoxanthine. Inosine + Orthophosphate <=> Hypoxanthine + alpha-D-Ribose 1-phosphate (R01863, EC 2.4.2.1). Catalysed by purine-nucleoside phosphorylase: OL239_14735.
* Guanosine <=> Guanine. Guanosine + Orthophosphate <=> Guanine + alpha-D-Ribose 1-phosphate (R02147, EC 2.4.2.1). Catalysed by purine-nucleoside phosphorylase: OL239_14735.
* 1-(5'-Phosphoribosyl)-5-amino-4-imidazolecarboxamide <=> 5-Amino-4-imidazolecarboxyamide. 1-(5'-Phosphoribosyl)-5-amino-4-imidazolecarboxamide + Diphosphate <=> 5-Amino-4-imidazolecarboxyamide + 5-Phospho-alpha-D-ribose 1-diphosphate (R04378, EC 2.4.2.7). Catalysed by adenine phosphoribosyltransferase: OL239_13685.
* Hypoxanthine => IMP. IMP + Diphosphate <=> Hypoxanthine + 5-Phospho-alpha-D-ribose 1-diphosphate (R01132, EC 2.4.2.8). Catalysed by hypoxanthine phosphoribosyltransferase: hpt (OL239_00665).
* Adenine <=> Deoxyadenosine. Deoxyadenosine + Orthophosphate <=> Adenine + 2-Deoxy-D-ribose 1-phosphate (R02557, EC 2.4.2.1). Catalysed by purine-nucleoside phosphorylase: OL239_14735.
* Deoxyinosine <=> Hypoxanthine. Deoxyinosine + Orthophosphate <=> Hypoxanthine + 2-Deoxy-D-ribose 1-phosphate (R02748, EC 2.4.2.1). Catalysed by purine-nucleoside phosphorylase: OL239_14735.
* AMP <=> Adenine. AMP + Diphosphate <=> Adenine + 5-Phospho-alpha-D-ribose 1-diphosphate (R00190, EC 2.4.2.7). Catalysed by adenine phosphoribosyltransferase: OL239_13685.
* Inosine => Hypoxanthine. Inosine + H2O <=> Hypoxanthine + D-Ribose (R01770, EC 3.2.2.2). Catalysed by inosine/uridine nucleosidase: OL239_17405.
* Adenosine <=> Adenine. Adenosine + Orthophosphate <=> Adenine + alpha-D-Ribose 1-phosphate (R01561, EC 2.4.2.1). Catalysed by purine-nucleoside phosphorylase: OL239_14735.
* Xanthine => Xanthosine 5'-phosphate. Xanthosine 5'-phosphate + Diphosphate <=> Xanthine + 5-Phospho-alpha-D-ribose 1-diphosphate (R02142, EC 2.4.2.8). Catalysed by hypoxanthine phosphoribosyltransferase: hpt.
* Xanthosine <=> Xanthine. Xanthosine + Orthophosphate <=> Xanthine + alpha-D-Ribose 1-phosphate (R02297, EC 2.4.2.1). Catalysed by purine-nucleoside phosphorylase: OL239_14735.
* Urea => HCO3- + Ammonia. Urea + 2 H2O <=> HCO3- + 2 Ammonia (R13420, EC 3.5.1.5). Catalysed by urease subunit gamma: OL239_15820.
* Guanine => GMP. GMP + Diphosphate <=> Guanine + 5-Phospho-alpha-D-ribose 1-diphosphate (R01229, EC 2.4.2.8). Catalysed by hypoxanthine phosphoribosyltransferase: hpt.
* dGTP => dGMP. dGTP + H2O <=> dGMP + Diphosphate (R01855, EC 3.6.1.-). Catalysed by XTP/dITP diphosphohydrolase: rdgB (OL239_06625).
* dGMP <=> dGDP. ATP + dGMP <=> ADP + dGDP (R02090, EC 2.7.4.8). Catalysed by guanylate kinase: gmk.
* N6-Succino-2-amino-2'-deoxyadenylate => dZMP. N6-Succino-2-amino-2'-deoxyadenylate <=> dZMP + Fumarate (R12851, EC 4.3.2.2). Catalysed by adenylosuccinate lyase: purB.
* dZMP => dZDP. dZMP + ATP <=> dZDP + ADP (R12852, EC 2.7.4.8). Catalysed by guanylate kinase: gmk.
* dZDP => dZTP. dZDP + ATP <=> dZTP + ADP (R12853, EC 2.7.4.6). Catalysed by nucleoside-diphosphate kinase: ndk.
* Deoxyguanosine <=> Guanine. Deoxyguanosine + Orthophosphate <=> Guanine + 2-Deoxy-D-ribose 1-phosphate (R01969, EC 2.4.2.1). Catalysed by purine-nucleoside phosphorylase: OL239_14735.
* IDP <=> ITP. ATP + IDP <=> ADP + ITP (R00722, EC 2.7.4.6). Catalysed by nucleoside-diphosphate kinase: ndk.
* ITP => IMP. ITP + H2O <=> IMP + Diphosphate (R00720, EC 3.6.1.66). Catalysed by XTP/dITP diphosphohydrolase: rdgB.
* alpha-D-Ribose 1-phosphate <=> D-Ribose 5-phosphate (R01057, EC 5.4.2.2). Catalysed by phosphoglucomutase: pgm (OL239_00755).
* XTP => Xanthosine 5'-phosphate. XTP + H2O <=> Xanthosine 5'-phosphate + Diphosphate (R02720, EC 3.6.1.66). Catalysed by XTP/dITP diphosphohydrolase: rdgB.
* dIDP <=> dITP. ATP + dIDP <=> ADP + dITP (R03530, EC 2.7.4.6). Catalysed by nucleoside-diphosphate kinase: ndk.
* dITP => 2'-Deoxyinosine 5'-phosphate. dITP + H2O <=> 2'-Deoxyinosine 5'-phosphate + Diphosphate (R03531, EC 3.6.1.66). Catalysed by XTP/dITP diphosphohydrolase: rdgB.

The pathway described above: Purine metabolism - Arthrobacter sp. ATA002
KEGG pathway arta00230
Class: Metabolism > Nucleotide metabolism

## Modules complete in this genome
* Adenine ribonucleotide biosynthesis, IMP => ADP,ATP (M00049)
